# Pentose phosphate pathway - Leptolyngbya sp. O-77
KEGG pathway let00030
Organism: Leptolyngbya sp. O-77 (Prokaryotes > Bacteria > Cyanobacteriota > Leptolyngbya)
Projected from a reference pathway through KEGG orthologs, so not all of it need apply to this organism.
Class: Metabolism > Carbohydrate metabolism

The pentose phosphate pathway is a process of glucose turnover that produces NADPH as reducing equivalents and pentoses as essential parts of nucleotides. There are two different phases in the pathway. One is irreversible oxidative phase in which glucose-6P is converted to ribulose-5P by oxidative decarboxylation, and NADPH is generated. The other is reversible non-oxidative phase in which phosphorylated sugars are interconverted to generate xylulose-5P, ribulose-5P, and ribose-5P. Phosphoribosyl pyrophosphate (PRPP) formed from ribose-5P is an activated compound used in the biosynthesis of histidine and purine/pyrimidine nucleotides. This pathway map also shows the Entner-Doudoroff pathway where 6-P-gluconate is dehydrated and then cleaved into pyruvate and glyceraldehyde-3P.

Pentose phosphate pathway (Pentose phosphate cycle) (module M00004, complete in this genome)
1) beta-D-Glucose 6-phosphate => D-Glucono-1,5-lactone 6-phosphate. beta-D-Glucose 6-phosphate + NADP+ <=> D-Glucono-1,5-lactone 6-phosphate + NADPH + H+ (R02736, EC 1.1.1.363, 1.1.1.49). Catalysed by glucose-6-phosphate 1-dehydrogenase: zwf (O77CONTIG1_02566). Alternatively: beta-D-Glucose 6-phosphate + NAD+ <=> D-Glucono-1,5-lactone 6-phosphate + NADH + H+ (R10907, EC 1.1.1.363). Catalysed by glucose-6-phosphate 1-dehydrogenase: zwf.
2) D-Glucono-1,5-lactone 6-phosphate => 6-Phospho-D-gluconate. D-Glucono-1,5-lactone 6-phosphate + H2O <=> 6-Phospho-D-gluconate (R02035, EC 3.1.1.31). Catalysed by 6-phosphogluconolactonase: pgl (O77CONTIG1_03514).
3) 6-Phospho-D-gluconate => D-Ribulose 5-phosphate. 6-Phospho-D-gluconate + NADP+ <=> D-Ribulose 5-phosphate + CO2 + NADPH + H+ (R01528, EC 1.1.1.44). Catalysed by 6-phosphogluconate dehydrogenase: gnd (O77CONTIG1_01871). Alternatively: 6-Phospho-D-gluconate + NAD+ <=> D-Ribulose 5-phosphate + CO2 + NADH + H+ (R10221, EC 1.1.1.343). Catalysed by 6-phosphogluconate dehydrogenase: gnd.
4) D-Ribulose 5-phosphate <=> D-Xylulose 5-phosphate (R01529, EC 5.1.3.1). Catalysed by ribulose-phosphate 3-epimerase: rpe (O77CONTIG1_00829).
5) From the product of step 3: D-Ribulose 5-phosphate <=> D-Ribose 5-phosphate. D-Ribose 5-phosphate <=> D-Ribulose 5-phosphate (R01056, EC 5.3.1.6). Catalysed by ribose 5-phosphate isomerase A: rpiA (O77CONTIG1_03127).
6) D-Ribose 5-phosphate + D-Xylulose 5-phosphate <=> Sedoheptulose 7-phosphate + D-Glyceraldehyde 3-phosphate. Sedoheptulose 7-phosphate + D-Glyceraldehyde 3-phosphate <=> D-Ribose 5-phosphate + D-Xylulose 5-phosphate (R01641, EC 2.2.1.1). Catalysed by transketolase: tkt (O77CONTIG1_03492).
7) Sedoheptulose 7-phosphate + D-Glyceraldehyde 3-phosphate <=> D-Erythrose 4-phosphate + D-Fructose 6-phosphate (R08575, EC 2.2.1.2). Catalysed by transaldolase: tal (O77CONTIG1_02706).
8) D-Erythrose 4-phosphate + D-Xylulose 5-phosphate <=> D-Fructose 6-phosphate + D-Glyceraldehyde 3-phosphate. D-Fructose 6-phosphate + D-Glyceraldehyde 3-phosphate <=> D-Erythrose 4-phosphate + D-Xylulose 5-phosphate (R01067, EC 2.2.1.1). Catalysed by transketolase: tkt.
9) D-Fructose 6-phosphate <=> alpha-D-Glucose 6-phosphate. alpha-D-Glucose 6-phosphate <=> D-Fructose 6-phosphate (R13199, EC 5.3.1.9). Catalysed by glucose-6-phosphate isomerase: pgi (O77CONTIG1_01121).
10) alpha-D-Glucose 6-phosphate <=> beta-D-Glucose 6-phosphate (R02739, EC 5.3.1.9). Catalysed by glucose-6-phosphate isomerase: pgi.

Further reactions
D-Fructose 1,6-bisphosphate <=> D-Glyceraldehyde 3-phosphate. D-Fructose 1,6-bisphosphate <=> Glycerone phosphate + D-Glyceraldehyde 3-phosphate (R01068, EC 4.1.2.13). Catalysed by fructose-bisphosphate aldolase, class II: fda (O77CONTIG1_00555).
2-Dehydro-3-deoxy-6-phospho-D-gluconate <=> D-Glyceraldehyde 3-phosphate + Pyruvate (R05605, EC 4.1.2.14). Catalysed by 2-dehydro-3-deoxyphosphogluconate aldolase / (4S)-4-hydroxy-2-oxoglutarate aldolase: eda (O77CONTIG1_04323).
D-Ribose 5-phosphate <=> 5-Phospho-alpha-D-ribose 1-diphosphate. ATP + D-Ribose 5-phosphate <=> AMP + 5-Phospho-alpha-D-ribose 1-diphosphate (R01049, EC 2.7.6.1). Catalysed by ribose-phosphate pyrophosphokinase: prs (O77CONTIG1_01136).
D-Xylulose 5-phosphate => D-Glyceraldehyde 3-phosphate. D-Xylulose 5-phosphate + Orthophosphate <=> Acetyl phosphate + D-Glyceraldehyde 3-phosphate + H2O (R01621, EC 4.1.2.9). Catalysed by xylulose-5-phosphate/fructose-6-phosphate phosphoketolase: xpkA (O77CONTIG1_01681).
D-Fructose 1,6-bisphosphate => D-Fructose 6-phosphate. D-Fructose 1,6-bisphosphate + H2O <=> D-Fructose 6-phosphate + Orthophosphate (R00762, EC 3.1.3.11). Catalysed by fructose-1,6-bisphosphatase I: fbp_2 (O77CONTIG1_02567); fructose-1,6-bisphosphatase II / sedoheptulose-1,7-bisphosphatase: O77CONTIG1_03755.
alpha-D-Glucose 6-phosphate <=> beta-D-Fructose 6-phosphate (R02740, EC 5.3.1.9). Catalysed by glucose-6-phosphate isomerase: pgi.
D-Gluconic acid => 6-Phospho-D-gluconate. ATP + D-Gluconic acid <=> ADP + 6-Phospho-D-gluconate (R01737, EC 2.7.1.12). Catalysed by gluconokinase: gntK (O77CONTIG1_01918).
D-Ribose <=> D-Ribose 5-phosphate. ATP + D-Ribose <=> ADP + D-Ribose 5-phosphate (R01051, EC 2.7.1.15). Catalysed by ribokinase: rbsK (O77CONTIG1_03445).
alpha-D-Ribose 1-phosphate <=> D-Ribose 5-phosphate (R01057, EC 5.4.2.2). Catalysed by phosphoglucomutase: pgm (O77CONTIG1_04851).
beta-D-Glucose <=> D-Glucono-1,5-lactone. beta-D-Glucose + NAD+ <=> D-Glucono-1,5-lactone + NADH + H+ (R01520, EC 1.1.1.47). Catalysed by glucose 1-dehydrogenase: ycdF (O77CONTIG1_02855).
beta-D-Glucose <=> D-Glucono-1,5-lactone. beta-D-Glucose + NADP+ <=> D-Glucono-1,5-lactone + NADPH + H+ (R01521, EC 1.1.1.47). Catalysed by glucose 1-dehydrogenase: ycdF.
2-Deoxy-D-ribose 5-phosphate <=> D-Glyceraldehyde 3-phosphate. 2-Deoxy-D-ribose 5-phosphate <=> D-Glyceraldehyde 3-phosphate + Acetaldehyde (R01066, EC 4.1.2.4). Catalysed by deoxyribose-phosphate aldolase: deoC1 (O77CONTIG1_01212).
Deoxyribose <=> 2-Deoxy-D-ribose 5-phosphate. 2-Deoxy-D-ribose 5-phosphate + ADP <=> Deoxyribose + ATP (R02750, EC 2.7.1.15). Catalysed by ribokinase: rbsK.

Modules complete in this genome
Pentose phosphate pathway (Pentose phosphate cycle) (M00004)
PRPP biosynthesis, ribose-5P => PRPP (M00005)
Pentose phosphate pathway, oxidative phase, glucose-6P => ribulose-5P (M00006)
Pentose phosphate pathway, non-oxidative phase, fructose-6P => ribose-5P (M00007)
